SRR9220722.asm1 (Gibbons-Lab/2021_microbiome_course_data): Methylglyoxal Metabolism
Organism: an organism or community that the file does not name
8 reactions and 17 genes.
The model file names no subsystems; reactions are grouped by the subsystem or pathway that their identifiers have in BiGG, VMH, KEGG or MetaCyc, so a group may be only a fragment of its pathway.

1. Aminoacetone:oxygen oxidoreductase(deaminating)(flavin-containing), EC 1.4.3.21, 1.4.3.4, 1.4.3.6
   Aminoacetone + H2O + O2 → Hydrogen peroxide + Methylglyoxal + Ammonium  (cytosol)

2. Aldose reductase (methylglyoxal), EC 1.1.1.-
   H+ + Methylglyoxal + Nicotinamide adenine dinucleotide phosphate - reduced → Acetol cytosol + Nicotinamide adenine dinucleotide phosphate  (cytosol)
   Genes: k141_128_7 or k141_135_28 or k141_156_72 or k141_166_169 or k141_166_8 or k141_169_120 or k141_172_11 or k141_174_178 or k141_47_5 or k141_96_166

3. Glyoxalase III, EC 4.2.1.130
   H2O + Methylglyoxal → H+ + D-Lactate  (cytosol)
   Genes: k141_166_349

4. D-Lactaldehyde:NAD+ 1-oxidoreductase, EC 1.1.1.78, 1.1.1.79
   H+ + Methylglyoxal + Nicotinamide adenine dinucleotide - reduced → D-Lactaldehyde + Nicotinamide adenine dinucleotide  (cytosol)
   Genes: k141_128_7 or k141_172_116 or k141_96_166

5. Lacaldehyde reductase (R-propane-1,2-diol forming), EC 1.1.1.77
   H+ + D-Lactaldehyde + Nicotinamide adenine dinucleotide - reduced ⇌ (R)-Propane-1,2-diol + Nicotinamide adenine dinucleotide  (cytosol)
   Genes: k141_128_7 or k141_96_199

6. Lactoylglutathione lyase, EC 4.4.1.5
   Reduced glutathione + Methylglyoxal → (R)-S-Lactoylglutathione  (cytosol)
   Genes: k141_166_349 or k141_166_41 or k141_169_349

7. Hydroxyacylglutathione hydrolase, EC 3.1.2.6
   H2O + (R)-S-Lactoylglutathione → Reduced glutathione + H+ + D-Lactate  (cytosol)
   Genes: k141_135_23 or k141_166_349

8. Methylglyoxal synthase, EC 4.2.3.3
   Dihydroxyacetone phosphate → Methylglyoxal + Phosphate  (cytosol)
   Genes: k141_177_104 (can also be spontaneous)

Genes: k141_128_7, k141_135_28, k141_156_72, k141_166_169, k141_166_8, k141_169_120, k141_172_11, k141_174_178, k141_47_5, k141_96_166, k141_135_23, k141_166_349, k141_172_116, k141_96_199, k141_166_41, k141_169_349, k141_177_104